Cardiolipin Biosynthesis CL(13:0/14:0/16:0/i-17:0) (SMP0666247)

Organism: Rattus norvegicus
Category: Metabolite Pathway / Metabolic
Propagated by homology from SMP0225558

Description:
Cardiolipin (CL) is an important component of the inner mitochondrial membrane where it constitutes about 20% of the total lipid composition. It is essential for the optimal function of numerous enzymes that are involved in mitochondrial energy metabolism (Wikipedia). Cardiolipin biosynthesis occurs mainly in the mitochondria, but there also exists an alternative synthesis route for CDP-diacylglycerol that takes place in the endoplasmic reticulum. This second route may supplement this pathway. All membrane-localized enzymes are coloured dark green in the image. First, dihydroxyacetone phosphate (or glycerone phosphate) from glycolysis is used by the cytosolic enzyme glycerol-3-phosphate dehydrogenase [NAD(+)] to synthesize sn-glycerol 3-phosphate. Second, the mitochondrial outer membrane enzyme glycerol-3-phosphate acyltransferase esterifies an acyl-group to the sn-1 position of sn-glycerol 3-phosphate to form 1-acyl-sn-glycerol 3-phosphate (lysophosphatidic acid or LPA). Third, the enzyme 1-acyl-sn-glycerol-3-phosphate acyltransferase converts LPA into phosphatidic acid (PA or 1,2-diacyl-sn-glycerol 3-phosphate) by esterifying an acyl-group to the sn-2 position of the glycerol backbone. PA is then transferred to the inner mitochondrial membrane to continue cardiolipin synthesis. Fourth, magnesium-dependent phosphatidate cytidylyltransferase catalyzes the conversion of PA into CDP-diacylglycerol. Fifth, CDP-diacylglycerol--glycerol-3-phosphate 3-phosphatidyltransferase synthesizes phosphatidylglycerophosphate (PGP). Sixth, phosphatidylglycerophosphatase and protein-tyrosine phosphatase dephosphorylates PGP to form phosphatidylglycerol (PG). Last, cardiolipin synthase catalyzes the synthesis of cardiolipin by transferring a phosphatidyl group from a second CDP-diacylglycerol to PG. It requires a divalent metal cation cofactor.

References:
PMID 15057822, PMID 22673903, PMID 15489334, PMID 15632090